Sulfur metabolism in Streptococcus mutans serotype c (strain NN2025)
Subsystem of Path2Models BMID000000141910, a genome-scale metabolic model of Streptococcus mutans serotype c (strain NN2025). It holds 4 reactions and 6 genes.
The model assigns no subsystems; reactions are grouped by the KEGG pathway of their KEGG reaction, so a group may be only a fragment of its pathway. Arrows are two-way because the pipeline did not curate directions.

1. O3-acetyl-L-serine:hydrogen-sulfide 2-amino-2-carboxyethyltransferase, EC 2.5.1.47, 2.5.1.49, 2.5.1.65, 4.2.99.8
   acetate + L-cysteine zwitterion ⇌ O-acetyl-L-serine zwitterion + hydrogen sulfide  (intracellular)
   Genes: SmuNN2025_1476 or MetaCyc_GH9C_1533_MONOMER

2. acetyl-CoA:L-serine O-acetyltransferase, EC 2.3.1.30
   CoA + O-acetyl-L-serine zwitterion ⇌ acetyl-CoA(4-) + L-serine  (intracellular)
   Genes: SmuNN2025_0130 or MetaCyc_GH9C_153_MONOMER

3. O4-succinyl-L-homoserine:hydrogen sulfide S-(3-amino-3-carboxypropyl)transferase, EC 2.5.1.-, 2.5.1.48, 4.2.99.9
   O-succinyl-L-homoserinate(1-) + hydrogen sulfide ⇌ homocysteine zwitterion + succinate(2-)  (intracellular)
   Genes: SmuNN2025_0442

4. Succinyl-CoA:L-homoserine O-succinyltransferase, EC 2.3.1.46
   CoA + O-succinyl-L-homoserinate(1-) ⇌ L-homoserine zwitterion + succinyl-CoA(5-)  (intracellular)
   Genes: SmuNN2025_0642

Genes: SmuNN2025_0442, SmuNN2025_1476, MetaCyc_GH9C_1533_MONOMER, SmuNN2025_0130, MetaCyc_GH9C_153_MONOMER, SmuNN2025_0642